One subsystem of Model Exported from COBRA Toolbox (emilpaulitz/PCM), a genome-scale metabolic model of Arabidopsis thaliana: 3 reactions and 4 genes.

1. ATP:cytidine 5'-phosphotransferase, EC 2.7.1.213, 2.7.1.48
   Adenosine 5-triphosphate + Cytidine => Adenosine 5-diphosphate + Cytidine 5-monophosphate + H+, proton  (chloroplast)
   Genes: UKL2 or UK/UPRT1
   Rhea 24674, 24675; KEGG R00513; MetaNetX MNXR190860
   Note: Imported from aragem model, gpr from Uniprot

2. cytidine aminohydrolase, EC 3.5.4.5
   H2O, water + H+, proton + Cytidine => Ammonia + Uridine  (chloroplast)
   Genes: Potri.006G150600 or Potri.018G066400
   Rhea 16069, 16070; KEGG R01878; MetaNetX MNXR190856
   Note: Evidence and GPR from Uniprot or BRENDA

3. ATP:uridine 5'-phosphotransferase, EC 2.7.1.213, 2.7.1.48
   Adenosine 5-triphosphate + Uridine => Adenosine 5-diphosphate + H+, proton + Uridine 5-phosphate  (chloroplast)
   Genes: UKL2 or UK/UPRT1
   Rhea 16825, 16826; KEGG R00964; MetaNetX MNXR188986
   Note: Imported from aragem model, gpr from Uniprot

Genes: UKL2, UK/UPRT1, Potri.006G150600, Potri.018G066400

Subsystem: MetaCyc:pyrimidine ribonucleosides salvage I